One subsystem of 40041.89 (emmamglass/Bacterial_Pathogens_GENRE_Database), a genome-scale metabolic model of Streptococcus equi subsp. zooepidemicus: 27 reactions and 39 genes.
The model file names no subsystems; reactions are grouped by the subsystem or pathway that their identifiers have in BiGG, VMH, KEGG or MetaCyc, so a group may be only a fragment of its pathway.
The model names genes by KEGG entries, such as sez:Sez_1744. These are probably homologs, not this organism's own genes.

1. Aldose 1-epimerase, EC 5.1.3.3
   D-Glucose <=> beta-D-Glucose  (cytosol)
   Genes: sez:Sez_1744 or ssv:SSU98_0443

2. Glucokinase, EC 2.7.1.1, 2.7.1.2
   ATP + beta-D-Glucose <=> ADP + H+ + beta-D-Glucose 6-phosphate  (cytosol)
   Genes: sui:SSUJS14_0202 or sezo:SeseC_00709 or fmo:C4N19_01680 or ljo:LJ_0195 or myl:C3E77_01360

3. Glucose-6-Phosphate Isomerase, EC 5.1.3.15, 5.3.1.9
   D-glucose-6-phosphate <=> beta-D-Glucose 6-phosphate  (cytosol)
   Genes: sez:Sez_0203 or eri:EEI45_01100

4. Glucose-6-Phosphate Isomerase, EC 5.3.1.9
   beta-D-Glucose 6-phosphate <=> D-fructose-6-phosphate  (cytosol)
   Genes: sez:Sez_0203 or eri:EEI45_01100

5. Salicin 6-phosphate glucohydrolase, EC 3.2.1.86
   Salicin-6P + H2O <=> Saligenin + beta-D-Glucose 6-phosphate  (cytosol)
   Genes: sez:Sez_1506 or seq:SZO_06840 or absi:A9CBEGH2_20050 or sezo:SeseC_01767

6. Arbutin 6-phosphate glucohydrolase, EC 3.2.1.86
   Arbutin-6P + H2O <=> Quinol + beta-D-Glucose 6-phosphate  (cytosol)
   Genes: sez:Sez_1506 or seq:SZO_06840 or absi:A9CBEGH2_20050 or sezo:SeseC_01767

7. ALCOHOL-DEHYDROG-RXN, EC 1.1.1.1, 1.1.1.71
   Ethanol + NAD <=> Acetaldehyde + NADH + H+  (cytosol)
   Genes: std:SPPN_10495 or sezo:SeseC_00051 or sez:Sez_0046

8. Phosphoglucomutase, EC 5.4.2.2, 5.4.2.5
   Glucose-1-phosphate <=> D-glucose-6-phosphate  (cytosol)
   Genes: salx:SALLE_v1c03860 or sezo:SeseC_00740 or seu:SEQ_1067

9. Protein-N(pai)-phosphohistidine:sugar N(pai)-phosphotransferase, EC 2.7.1.69
   Protein N-pros-phosphohistidine + ALPHA-D-GLUCOSE <=> Protein histidine + 6-O-phosphonato-alpha-D-glucopyranose  (cytosol)
   Genes: seq:SZO_17150 or sez:Sez_0243

10. Protein-N(pai)-phosphohistidine:sugar N(pai)-phosphotransferase, EC 2.7.1.69
   Salicin + Protein N-pros-phosphohistidine <=> Salicin-6P + Protein histidine  (cytosol)
   Genes: sez:Sez_0243

11. Protein-N(pai)-phosphohistidine:sugar N(pai)-phosphotransferase, EC 2.7.1.69
   Ursin + Protein N-pros-phosphohistidine <=> Arbutin-6P + Protein histidine  (cytosol)
   Genes: sez:Sez_0243

12. RXN-6182, EC 5.3.1.9
   6-O-phosphonato-alpha-D-glucopyranose <=> 6-O-phosphonato-beta-D-fructofuranose  (cytosol)
   Genes: sez:Sez_0203 or eri:EEI45_01100

13. 6-phosphofructokinase, EC 2.7.1.11
   ATP + 6-O-phosphonato-beta-D-fructofuranose <=> ADP + H+ + 1,6-di-O-phosphonato-beta-D-fructofuranose  (cytosol)
   Genes: sez:Sez_0881

14. 1,6-Diphosphofructose aldolase, EC 4.1.2.13
   1,6-di-O-phosphonato-beta-D-fructofuranose <=> Glycerone-phosphate + Glyceraldehyde3-phosphate  (cytosol)
   Genes: sezo:SeseC_02318

15. Triosephosphate Isomerase, EC 5.3.1.1
   Glyceraldehyde3-phosphate <=> Glycerone-phosphate  (cytosol)
   Genes: sez:Sez_1321

16. D-glyceraldehyde 3-phosphate:NADP+ oxidoreductase, EC 1.2.1.9
   H2O + NADP + Glyceraldehyde3-phosphate <=> NADPH + 2 H+ + 3-Phosphoglycerate  (cytosol)
   Genes: seq:SZO_11900

17. 2-Phospho-D-glycerate 2,3-phosphomutase, EC 5.4.2.1, 5.4.2.11, 5.4.2.12
   3-Phosphoglycerate <=> 2-Phospho-D-glycerate  (cytosol)
   Genes: acto:C3V41_02570 or seq:SZO_18120 or sez:Sez_0635

18. 14-3-2-protein, EC 4.2.1.11
   2-Phospho-D-glycerate <=> H2O + Phosphoenolpyruvate  (cytosol)
   Genes: sez:Sez_0774

19. ATP:pyruvate 2-O-phosphotransferase, EC 2.7.1.40
   ADP + Phosphoenolpyruvate + H+ <=> ATP + Pyruvate  (cytosol)
   Genes: sez:Sez_0882

20. pyruvate dehydrogenase E1 component alpha subunit, EC 1.2.4.1, 2.2.1.6, 4.1.1.1
   Pyruvate + TPP + H+ => 2-Hydroxyethyl-ThPP + CO2  (cytosol)
   Genes: sez:Sez_1221 or sequ:Q426_03010 or seq:SZO_07390

21. 2-(alpha-Hydroxyethyl)thiamine diphosphate:lipoamide, EC 1.2.4.1
   Lipoamide + 2-Hydroxyethyl-ThPP <=> TPP + S-Acetyldihydrolipoamide  (cytosol)
   Genes: sez:Sez_1221 or sequ:Q426_03010 or seq:SZO_07390

22. DIHYDLIPACETRANS-RXN, EC 2.3.1.12
   Dihydrolipoamide + Acetyl-CoA <=> CoA + S-Acetyldihydrolipoamide  (cytosol)
   Genes: seu:SEQ_1404

23. (S)-Lactate:NAD+ oxidoreductase, EC 1.1.1.27
   L-Lactate + NAD <=> NADH + Pyruvate + H+  (cytosol)
   Genes: sez:Sez_1022

24. 3-PGK, EC 2.7.2.3
   ATP + 3-Phosphoglycerate <=> 1,3-Bisphospho-D-glycerate + ADP  (cytosol)
   Genes: seq:SZO_16860 or dsd:GD606_04755

25. 3-phosphoglyceraldehyde dehydrogenase, EC 1.2.1.12, 1.2.1.59
   NAD + Phosphate + Glyceraldehyde3-phosphate <=> NADH + H+ + 1,3-Bisphospho-D-glycerate  (cytosol)
   Genes: sez:Sez_0270

26. ATP:alpha-D-glucose 6-phosphotransferase, EC 2.7.1.1, 2.7.1.2
   ATP + ALPHA-D-GLUCOSE <=> ADP + H+ + 6-O-phosphonato-alpha-D-glucopyranose  (cytosol)
   Genes: sui:SSUJS14_0202 or sezo:SeseC_00709 or fmo:C4N19_01680 or ljo:LJ_0195 or myl:C3E77_01360

27. Enzyme N6-(Dihydrolipoyl)Lysine:Nad+ Oxidoreductase; Dihydrolipoyl Dehydrogenase, EC 1.8.1.4
   Dihydrolipoamide-E + NAD <=> Enzyme N6-(lipoyl)lysine + NADH + H+  (cytosol)
   Genes: sequ:Q426_03025

Genes: sez:Sez_1744, ssv:SSU98_0443, sez:Sez_0203, eri:EEI45_01100, std:SPPN_10495, sezo:SeseC_00051, sez:Sez_0046, salx:SALLE_v1c03860, sezo:SeseC_00740, seu:SEQ_1067, sez:Sez_1506, seq:SZO_06840, absi:A9CBEGH2_20050, sezo:SeseC_01767, sezo:SeseC_02318, seq:SZO_17150, sez:Sez_0243, acto:C3V41_02570, seq:SZO_18120, sez:Sez_0635, sez:Sez_1221, sequ:Q426_03010, seq:SZO_07390, sez:Sez_1022, seq:SZO_11900, seq:SZO_16860, dsd:GD606_04755, sez:Sez_0882, sez:Sez_1321, sui:SSUJS14_0202, sezo:SeseC_00709, fmo:C4N19_01680, ljo:LJ_0195, myl:C3E77_01360, sez:Sez_0270, seu:SEQ_1404, sez:Sez_0881, sez:Sez_0774, sequ:Q426_03025

Subsystem: Glycolysis / Gluconeogenesis